AGORA2 Fusobacterium necrophorum subsp funduliforme ATCC 51357: Histidine metabolism
Organism: Fusobacterium necrophorum subsp funduliforme ATCC 51357
5 reactions and 5 genes.

- L-histidine -> Ammonium + Urocanate in the cytosol. Histidase (EC 4.3.1.3), encoded by HMPREF1049_RS06250.
- H2O + Urocanate -> 4-Imidazolone-5-propanoate in the cytosol. Urocanase (EC 4.2.1.49), encoded by HMPREF1049_RS06255.
- 4-Imidazolone-5-propanoate + H2O -> N-Formimidoyl-L-glutamate + H+ in the cytosol. Imidazolonepropionase (EC 3.5.2.7), encoded by HMPREF1049_RS06415.
- N-Formimidoyl-L-glutamate + H2O + H+ -> Formamide + L-glutamate in the cytosol. formimidoylglutamase (EC 3.5.3.8), encoded by HMPREF1049_RS09685.
- H2O + L-Histidinol phosphate -> L-Histidinol + phosphate in the cytosol. histidinol-phosphatase (EC 3.1.3.15), encoded by 1095747.3.125_11.peg.

Genes: HMPREF1049_RS09685, HMPREF1049_RS06250, 1095747.3.125_11.peg, HMPREF1049_RS06415, HMPREF1049_RS06255